The Consensus Genome-Scale Metabolic Model of Yeast (hongzhonglu/digital_cell_course): Fatty acid degradation
Organism: Saccharomyces cerevisiae S288C
37 reactions and 2 genes.

reaction | equation | compartment | EC | gene rule | PMID
acetyl-CoA C-acetyltransferase | 2 acetyl-CoA <-> acetoacetyl-CoA + CoA | mitochondrion | 2.3.1.9 | ERG10 [YPL028W] | -
2-enoyl-CoA hydratase (3-hydroxydecanoyl-CoA) | H2O + trans-dec-2-enoyl-CoA -> (R)-3-hydroxydecanoyl-CoA | peroxisome | 1.1.1.n12, 4.2.1.119 | FOX2 [YKR009C] | 12697341
3-hydroxyacyl-CoA dehydrogenase (3-oxodecanoyl-CoA) | (R)-3-hydroxydecanoyl-CoA + NAD -> 3-oxodecanoyl-CoA + H+ + NADH | peroxisome | 1.1.1.n12, 4.2.1.119 | FOX2 [YKR009C] | 12697341
2-enoyl-CoA hydratase (3-hydroxydodecanoyl-CoA) | H2O + trans-dodec-2-enoyl-CoA -> (R)-3-hydroxylauroyl-CoA | peroxisome | 1.1.1.n12, 4.2.1.119 | FOX2 [YKR009C] | 12697341
3-hydroxyacyl-CoA dehydrogenase (3-oxododecanoyl-CoA) | (R)-3-hydroxylauroyl-CoA + NAD -> 3-oxolauroyl-CoA + H+ + NADH | peroxisome | 1.1.1.n12, 4.2.1.119 | FOX2 [YKR009C] | 12697341
2-enoyl-CoA hydratase (3-hydroxytetradecanoyl-CoA) | H2O + trans-tetradec-2-enoyl-CoA -> (S)-3-hydroxytetradecanoyl-CoA | peroxisome | 1.1.1.n12, 4.2.1.119 | FOX2 [YKR009C] | 12697341
3-hydroxyacyl-CoA dehydrogenase (3-oxotetradecanoyl-CoA) | (S)-3-hydroxytetradecanoyl-CoA + NAD -> 3-oxotetradecanoyl-CoA + H+ + NADH | peroxisome | 1.1.1.n12, 4.2.1.119 | FOX2 [YKR009C] | -
2-enoyl-CoA hydratase (3-hydroxyhexadecanoyl-CoA) | H2O + hexadec-2-enoyl-CoA -> (S)-3-hydroxypalmitoyl-CoA | peroxisome | 1.1.1.n12, 4.2.1.119 | FOX2 [YKR009C] | 12697341
3-hydroxyacyl-CoA dehydrogenase (3-oxohexadecanoyl-CoA) | (S)-3-hydroxypalmitoyl-CoA + NAD -> 3-oxopalmitoyl-CoA + H+ + NADH | peroxisome | 1.1.1.n12, 4.2.1.119 | FOX2 [YKR009C] | 12697341
2-enoyl-CoA hydratase (3-hydroxyoctadecanoyl-CoA) | H2O + trans-octadec-2-enoyl-CoA -> 3-hydroxyoctadecanoyl-CoA | peroxisome | 1.1.1.n12, 4.2.1.119 | FOX2 [YKR009C] | 12697341
3-hydroxyacyl-CoA dehydrogenase (3-oxooctadecanoyl-CoA) | 3-hydroxyoctadecanoyl-CoA + NAD -> 3-oxooctadecanoyl-CoA + H+ + NADH | peroxisome | 1.1.1.n12, 4.2.1.119 | FOX2 [YKR009C] | 12697341
2-enoyl-CoA hydratase (3-hydroxyhexacosanoyl-CoA) | H2O + trans-hexacos-2-enoyl-CoA -> (S)-3-hydroxyhexacosanoyl-CoA | peroxisome | 1.1.1.n12, 4.2.1.119 | FOX2 [YKR009C] | 12697341
3-hydroxyacyl-CoA dehydrogenase (3-oxohexacosanoyl-CoA) | (S)-3-hydroxyhexacosanoyl-CoA + NAD -> 3-oxohexacosanoyl-CoA + H+ + NADH | peroxisome | 1.1.1.n12, 4.2.1.119 | FOX2 [YKR009C] | 12697341
2-enoyl-CoA hydratase (3-hydroxybutanoyl-CoA) | H2O + but-2-enoyl-CoA -> 4 H+ + (R)-3-hydroxybutanoyl-CoA | peroxisome | 1.1.1.n12, 4.2.1.119 | FOX2 [YKR009C] | 12697341
3-hydroxyacyl-CoA dehydrogenase (3-oxobutanoyl-CoA) | NAD + (R)-3-hydroxybutanoyl-CoA -> H+ + NADH + acetoacetyl-CoA | peroxisome | 1.1.1.n12, 4.2.1.119 | FOX2 [YKR009C] | 12697341
2-enoyl-CoA hydratase (3-hydroxyhexanoyl-CoA) | H2O + trans-hex-2-enoyl-CoA -> (R)-3-hydroxyhexanoyl-CoA | peroxisome | 1.1.1.n12, 4.2.1.119 | FOX2 [YKR009C] | 12697341
3-hydroxyacyl-CoA dehydrogenase (3-oxohexanoyl-CoA) | NAD + (R)-3-hydroxyhexanoyl-CoA -> H+ + NADH + 3-oxohexanoyl-CoA | peroxisome | 1.1.1.n12, 4.2.1.119 | FOX2 [YKR009C] | 12697341
2-enoyl-CoA hydratase (3-hydroxyoctanoyl-CoA) | 4 H+ + H2O + trans-oct-2-enoyl-CoA -> (R)-3-hydroxyoctanoyl-CoA | peroxisome | 1.1.1.n12, 4.2.1.119 | FOX2 [YKR009C] | 12697341
3-hydroxyacyl-CoA dehydrogenase (3-oxooctanoyl-CoA) | NAD + (R)-3-hydroxyoctanoyl-CoA -> H+ + NADH + 3-oxooctanoyl-CoA | peroxisome | 1.1.1.n12, 4.2.1.119 | FOX2 [YKR009C] | 12697341
2-enoyl-CoA hydratase (3-hydroxyicosanoyl-CoA) | H2O + trans-icos-2-enoyl-CoA -> (R)-3-hydroxyicosanoyl-CoA | peroxisome | 1.1.1.n12, 4.2.1.119 | FOX2 [YKR009C] | 12697341
3-hydroxyacyl-CoA dehydrogenase (3-oxoicosanoyl-CoA) | NAD + (R)-3-hydroxyicosanoyl-CoA -> H+ + NADH + 3-oxoicosanoyl-CoA | peroxisome | 1.1.1.n12, 4.2.1.119 | FOX2 [YKR009C] | 12697341
2-enoyl-CoA hydratase (3-hydroxydocosanoyl-CoA) | H2O + trans-docos-2-enoyl-CoA -> (R)-3-hydroxydocosanoyl-CoA | peroxisome | 1.1.1.n12, 4.2.1.119 | FOX2 [YKR009C] | 12697341
3-hydroxyacyl-CoA dehydrogenase (3-oxodocosanoyl-CoA) | NAD + (R)-3-hydroxydocosanoyl-CoA -> H+ + NADH + 3-oxodocosanoyl-CoA | peroxisome | 1.1.1.n12, 4.2.1.119 | FOX2 [YKR009C] | 12697341
2-enoyl-CoA hydratase (3-hydroxytetracosanoyl-CoA) | H2O + trans-tetracos-2-enoyl-CoA -> (R)-3-hydroxytetracosanoyl-CoA | peroxisome | 1.1.1.n12, 4.2.1.119 | FOX2 [YKR009C] | 12697341
3-hydroxyacyl-CoA dehydrogenase (3-oxotetracosanoyl-CoA) | NAD + (R)-3-hydroxytetracosanoyl-CoA -> H+ + NADH + 3-oxotetracosanoyl-CoA | peroxisome | 1.1.1.n12, 4.2.1.119 | FOX2 [YKR009C] | 12697341
2-enoyl-CoA hydratase (3-hydroxy-cis-hexadec-9-enoyl-CoA) | H2O + trans-2,cis-9-hexadecadienoyl-CoA -> (R)-3-hydroxy-cis-hexadec-9-enoyl-CoA | peroxisome | 1.1.1.n12, 4.2.1.119 | FOX2 [YKR009C] | 12697341
3-hydroxyacyl-CoA dehydrogenase (3-oxo-cis-hexadec-9-enoyl-CoA) | NAD + (R)-3-hydroxy-cis-hexadec-9-enoyl-CoA -> H+ + NADH + 3-oxo-cis-hexadec-9-enoyl-CoA | peroxisome | 1.1.1.n12, 4.2.1.119 | FOX2 [YKR009C] | 12697341
2-enoyl-CoA hydratase (3-hydroxy-cis-tetradec-7-enoyl-CoA) | H2O + trans-2,cis-7-tetradecadienoyl-CoA -> (R)-3-hydroxy-cis-tetradec-7-enoyl-CoA | peroxisome | 1.1.1.n12, 4.2.1.119 | FOX2 [YKR009C] | 12697341
3-hydroxyacyl-CoA dehydrogenase (3-oxo-cis-tetradec-7-enoyl-CoA) | NAD + (R)-3-hydroxy-cis-tetradec-7-enoyl-CoA -> H+ + NADH + 3-oxo-cis-tetradec-7-enoyl-CoA | peroxisome | 1.1.1.n12, 4.2.1.119 | FOX2 [YKR009C] | 12697341
2-enoyl-CoA hydratase (3-hydroxy-cis-dodec-5-enoyl-CoA) | H2O + trans-2,cis-5-dodecadienoyl-CoA -> (R)-3-hydroxy-cis-dodec-5-enoyl-CoA | peroxisome | 1.1.1.n12, 4.2.1.119 | FOX2 [YKR009C] | 12697341
3-hydroxyacyl-CoA dehydrogenase (3-oxo-cis-dodec-5-enoyl-CoA) | NAD + (R)-3-hydroxy-cis-dodec-5-enoyl-CoA -> H+ + NADH + 3-oxo-cis-dodec-5-enoyl-CoA | peroxisome | 1.1.1.n12, 4.2.1.119 | FOX2 [YKR009C] | 12697341
2-enoyl-CoA hydratase (3-hydroxy-cis-octadec-9-enoyl-CoA) | 4 H+ + H2O + trans-2,cis-9-octadecadienoyl-CoA -> (R)-3-hydroxy-cis-octadec-9-enoyl-CoA | peroxisome | 1.1.1.n12, 4.2.1.119 | FOX2 [YKR009C] | 12697341
3-hydroxyacyl-CoA dehydrogenase (3-oxo-cis-octadec-9-enoyl-CoA) | NAD + (R)-3-hydroxy-cis-octadec-9-enoyl-CoA -> H+ + NADH + 3-oxo-cis-octadec-9-enoyl-CoA | peroxisome | 1.1.1.n12, 4.2.1.119 | FOX2 [YKR009C] | 12697341
2-enoyl-CoA hydratase (3-hydroxy-cis-hexadec-7-enoyl-CoA) | H2O + trans-2,cis-7-hexadecadienoyl-CoA -> (R)-3-hydroxy-cis-hexadec-7-enoyl-CoA | peroxisome | 1.1.1.n12, 4.2.1.119 | FOX2 [YKR009C] | 12697341
3-hydroxyacyl-CoA dehydrogenase (3-oxo-cis-hexadec-7-enoyl-CoA) | NAD + (R)-3-hydroxy-cis-hexadec-7-enoyl-CoA -> H+ + NADH + 3-oxo-cis-hexadec-7-enoyl-CoA | peroxisome | 1.1.1.n12, 4.2.1.119 | FOX2 [YKR009C] | 12697341
2-enoyl-CoA hydratase (3-hydroxy-cis-tetradec-5-enoyl-CoA) | H2O + trans-2,cis-5-tetradecadienoyl-CoA -> (R)-3-hydroxy-cis-tetradec-5-enoyl-CoA | peroxisome | 1.1.1.n12, 4.2.1.119 | FOX2 [YKR009C] | 12697341
3-hydroxyacyl-CoA dehydrogenase (3-oxo-cis-tetradec-5-enoyl-CoA) | NAD + (R)-3-hydroxy-cis-tetradec-5-enoyl-CoA -> H+ + NADH + 3-oxo-cis-tetradec-5-enoyl-CoA | peroxisome | 1.1.1.n12, 4.2.1.119 | FOX2 [YKR009C] | 12697341

Genes: FOX2, ERG10